One subsystem of AGORA2 Escherichia coli KTE91, a genome-scale metabolic model of Escherichia coli KTE91, version 2.01: 17 reactions and 31 genes.

- N-acetylneuraminate => N-acetyl-D-mannosamine + Pyruvate in the cytosol. N-Acetylneuraminate lyase (EC 4.1.3.3), encoded by (A1WA_RS06760 or WP_000224721.1) or (WP_000224721.1 or A1WA_RS06760).
- N-acetyl-D-mannosamine + ATP => N-acetyl-D-mannosamine 6-phosphate(2-) + ADP + H+ in the cytosol. N-Acetyl-D-Mannosamine Kinase (EC 2.7.1.60), encoded by A1WA_RS06775 or WP_000209003.1.
- N-acetyl-D-mannosamine 6-phosphate(2-) <=> N-acetyl-D-glucosamine 6-phosphate(2-) in the cytosol. N-acetylmannosamine 6-phosphate epimerase (EC 5.1.3.9), encoded by A1WA_RS08150 or WP_000859647.1 or A1WA_RS06770.
- N-acetyl-D-glucosamine 6-phosphate(2-) <=> N-Acetyl-D-glucosamine 1-phosphate in the cytosol. Phosphoacetylglucosamine Mutase (EC 5.4.2.3), encoded by WP_000090579.1 or WP_000816471.1 or A1WA_RS01060.
- N-Acetyl-D-glucosamine 1-phosphate + H+ + UTP => Diphosphate + UDP-N-acetyl-alpha-D-glucosamine(2-) in the cytosol. UDP-N-Acetylglucosamine Diphosphorylase (EC 2.7.7.23), encoded by 1182694.3.4020_5_4.peg.
- UDP-N-acetyl-alpha-D-glucosamine(2-) <=> UDP-N-acetyl-D-mannosamine in the cytosol. UDP-N-acetylglucosamine 2-epimerase (EC 5.1.3.14), encoded by A1WA_RS04035 or WP_000866672.1.
- H2O + 2 NAD+ + UDP-N-acetyl-D-mannosamine => 3 H+ + 2 NADH + UDP-N-acetyl-D-mannosaminouronate in the cytosol. UDP-N-acetyl-D-mannosamine oxidoreductase (EC 1.1.1.336), encoded by A1WA_RS04030 or WP_000006625.1.
- H2O + UDP-N-acetyl-alpha-D-glucosamine(2-) <=> N-acetyl-D-mannosamine + H+ + UDP in the cytosol. UDP-N-acetyl-D-glucosamine 2-epimerase (Hydrolysis) (EC 3.2.1.183, 5.1.3.14, 5.1.3.7), encoded by A1WA_RS04035 or WP_000866672.1.
- UDP-N-acetyl-alpha-D-glucosamine(2-) <=> UDP-N-acetyl-D-galactosamine(2-) in the cytosol. UDP-N-Acetylglucosamine 4-Epimerase (EC 5.1.3.7), encoded by A1WA_RS19655 or (A1WA_RS19655 or WP_001265443.1).
- (R)-3-Hydroxytetradecanoyl-[acyl-carrier protein] + UDP-N-acetyl-alpha-D-glucosamine(2-) <=> acyl carrier protein + UDP-3-O-(3-hydroxytetradecanoyl)-N-acetylglucosamine in the cytosol. UDP-N-acetylglucosamine acyltransferase (EC 2.3.1.129), encoded by WP_000565966.1 or A1WA_RS00110.
- Phosphoenolpyruvate + UDP-N-acetyl-alpha-D-glucosamine(2-) <=> phosphate + UDP-N-acetyl-3-O-(1-carboxyvinyl)-D-glucosamine in the cytosol. UDP-N-acetylglucosamine 1-carboxyvinyltransferase (EC 2.5.1.7), encoded by A1WA_RS06910 or WP_000357259.1.
- N-acetyl-D-glucosamine 6-phosphate(2-) + H2O => Acetate + D-Glucosamine 6-phosphate in the cytosol. N-Acetylglucosamine-6-Phosphate Deacetylase (EC 3.5.1.25), encoded by WP_001326138.1 or WP_000271153.1 or A1WA_RS20015.
- D-Glucosamine 6-phosphate + H2O => D-Fructose 6-phosphate + Ammonium in the cytosol. Glucosamine-6-Phosphate Deaminase (EC 3.5.99.6), encoded by WP_000766901.1 or A1WA_RS20010 or WP_001237072.1.
- D-Fructose 6-phosphate + L-glutamine => D-Glucosamine 6-phosphate + L-glutamate in the cytosol. Glutamine-Fructose-6-Phosphate Transaminase (EC 2.6.1.16), encoded by 1182694.3.4019.peg.
- N,N-diacetylchitobiose + H2O <=> 2 N-acetyl-D-glucosamine in the cytosol. Hexosaminidase (EC 3.2.1.52), encoded by WP_000529331.1.
- UDP-glucosamine <=> UDP-galactosamine in the cytosol. UDPglucosamine 4-epimerase, encoded by WP_001265443.1 or A1WA_RS19655.
- ATP + D-Glucosamine => ADP + D-Glucosamine 6-phosphate + H+ in the cytosol. Hexokinase (D-Glucosamine:ATP) (EC 2.7.1.1, 2.7.1.8), encoded by WP_001593515.1 or A1WA_RS12325.

Subsystem: Aminosugar metabolism